A KEGG organism pathway
Organism: Acinetobacter baumannii AYE (Prokaryotes > Bacteria > other Gammaproteobacteria > Acinetobacter)
Derived from the reference map by orthology, which does not show that the pathway is active here.

[Interactions and regulation (reference wiring, genes placed by orthology)]
  ABAYE0605 [MMAB] activates Cob(II)alamin by binding.

[Genes]
  ABAYE0605: putative cobalamin adenosyltransferase [K00798; EC 2.5.1.17]
  metH (ABAYE2822): methionine synthase (B12-dependent homocysteine-N5-methyltetrahydrofolate transmethylase, repressor of metE and metF) [K00548; EC 2.1.1.13]

This pathway is Cobalamin transport and metabolism - Acinetobacter baumannii AYE.
KEGG pathway aby04980
Class: Organismal Systems > Digestive system
